Lactobacillus rhamnosus strain B1 (Tjmoutinho/Lactobacillus): One carbon pool by folate
Organism: Lacticaseibacillus rhamnosus
11 reactions and 7 genes.
The model file names no subsystems; reactions are grouped by the subsystem or pathway that their identifiers have in BiGG, VMH, KEGG or MetaCyc, so a group may be only a fragment of its pathway.

1. 5-methyltetrahydrofolate:NADP+ oxidoreductase (rxn00910_c), EC 1.5.1.20
   NADP + 5-Methyltetrahydrofolate <=> NADPH + H+ + 5-10-Methylenetetrahydrofolate  (cytosol)
   Genes: 47715_._329_._peg_._1468

2. 5,10-methylenetetrahydrofolate:NADP+ oxidoreductase (rxn00907_c), EC 1.5.1.5
   NADP + 5-10-Methylenetetrahydrofolate <=> NADPH + 5-10-Methenyltetrahydrofolate  (cytosol)
   Genes: 47715_._329_._peg_._1750 and 47715_._329_._peg_._1750

3. 5,10-Methenyltetrahydrofolate 5-hydrolase(decyclizing) (rxn01211_c), EC 3.5.4.9
   H2O + 5-10-Methenyltetrahydrofolate <=> H+ + 10-Formyltetrahydrofolate  (cytosol)
   Genes: 47715_._329_._peg_._1933 or (47715_._329_._peg_._1750 and 47715_._329_._peg_._1750)

4. Formate:tetrahydrofolate ligase (ADP-forming) (rxn00690_c), EC 6.3.4.3
   ATP + Formate + Tetrahydrofolate <=> ADP + Phosphate + 10-Formyltetrahydrofolate  (cytosol)
   Genes: 47715_._329_._peg_._1933

5. rxn03005 (rxn03005_c), EC 2.1.2.2
   2 H+ + Tetrahydrofolate + N-Formyl-GAR <=> H2O + 5-10-Methenyltetrahydrofolate + GAR  (cytosol)
   Genes: 47715_._329_._peg_._1628

6. S-Aminomethyldihydrolipoylprotein:(6S)-tetrahydrofolate aminomethyltransferase (ammonia-forming) (rxn01652_c), EC 2.1.2.10
   H2O + 5-10-Methenyltetrahydrofolate <=> H+ + 5-Formyltetrahydrofolate  (cytosol)
   Genes: 47715_._329_._peg_._1628

7. 5-Formyltetrahydrofolate:L-glutamate N-formiminotransferase (rxn02283_c), EC 2.1.2.5
   L-Glutamate + 5-Formyltetrahydrofolate <=> H+ + Tetrahydrofolate + N-Formyl-L-glutamate  (cytosol)
   Genes: 47715_._329_._peg_._1763

8. 5,6,7,8-Tetrahydrofolate:NADP+ oxidoreductase (rxn00686_c), EC 1.5.1.3
   NADP + Tetrahydrofolate <=> NADPH + H+ + Dihydrofolate  (cytosol)
   Genes: 47715_._329_._peg_._1863

9. Dihydrofolate:NADP+ oxidoreductase (rxn01602_c), EC 1.5.1.3
   NADP + Dihydrofolate <=> NADPH + H+ + Folate  (cytosol)
   Genes: 47715_._329_._peg_._1863

10. 5-Formyltetrahydrofolate cyclo-ligase (ADP-forming) (rxn01653_c), EC 6.3.3.2
   ATP + 5-Formyltetrahydrofolate => ADP + Phosphate + 5-10-Methenyltetrahydrofolate  (cytosol)
   Genes: 47715_._329_._peg_._1345

11. 5-methyltetrahydrofolate:NAD+ oxidoreductase (rxn04954_c), EC 1.5.1.20
   NAD + 5-Methyltetrahydrofolate <=> NADH + H+ + 5-10-Methylenetetrahydrofolate  (cytosol)
   Genes: 47715_._329_._peg_._1468

Genes: 47715_._329_._peg_._1468, 47715_._329_._peg_._1750, 47715_._329_._peg_._1763, 47715_._329_._peg_._1933, 47715_._329_._peg_._1345, 47715_._329_._peg_._1628, 47715_._329_._peg_._1863